Cardiolipin Biosynthesis CL(12:0/a-13:0/i-13:0/i-19:0) (SMP0618813)

Organism: Rattus norvegicus
Category: Metabolite Pathway / Metabolic
Propagated by homology from SMP0191939

Description:
Cardiolipin (CL) is an important component of the inner mitochondrial membrane where it constitutes about 20% of the total lipid composition. It is essential for the optimal function of numerous enzymes that are involved in mitochondrial energy metabolism (Wikipedia). Cardiolipin biosynthesis occurs mainly in the mitochondria, but there also exists an alternative synthesis route for CDP-diacylglycerol that takes place in the endoplasmic reticulum. This second route may supplement this pathway. All membrane-localized enzymes are coloured dark green in the image. First, dihydroxyacetone phosphate (or glycerone phosphate) from glycolysis is used by the cytosolic enzyme glycerol-3-phosphate dehydrogenase [NAD(+)] to synthesize sn-glycerol 3-phosphate. Second, the mitochondrial outer membrane enzyme glycerol-3-phosphate acyltransferase esterifies an acyl-group to the sn-1 position of sn-glycerol 3-phosphate to form 1-acyl-sn-glycerol 3-phosphate (lysophosphatidic acid or LPA). Third, the enzyme 1-acyl-sn-glycerol-3-phosphate acyltransferase converts LPA into phosphatidic acid (PA or 1,2-diacyl-sn-glycerol 3-phosphate) by esterifying an acyl-group to the sn-2 position of the glycerol backbone. PA is then transferred to the inner mitochondrial membrane to continue cardiolipin synthesis. Fourth, magnesium-dependent phosphatidate cytidylyltransferase catalyzes the conversion of PA into CDP-diacylglycerol. Fifth, CDP-diacylglycerol--glycerol-3-phosphate 3-phosphatidyltransferase synthesizes phosphatidylglycerophosphate (PGP). Sixth, phosphatidylglycerophosphatase and protein-tyrosine phosphatase dephosphorylates PGP to form phosphatidylglycerol (PG). Last, cardiolipin synthase catalyzes the synthesis of cardiolipin by transferring a phosphatidyl group from a second CDP-diacylglycerol to PG. It requires a divalent metal cation cofactor.

References:
PMID 15057822, PMID 22673903, PMID 15489334, PMID 15632090